A KEGG organism pathway
Organism: Ottowia oryzae (Prokaryotes > Bacteria > Betaproteobacteria > Ottowia) (part 2 of 2)
Derived from the reference map by orthology, which does not show that the pathway is active here.

## Reaction sequence 11
12) Dihydrofolate <=> Tetrahydrofolate. Tetrahydrofolate + NAD+ <=> Dihydrofolate + NADH + H+ (R00936, EC 1.5.1.3). Catalysed by dihydrofolate reductase: C6570_07215. Alternatively: Tetrahydrofolate + NADP+ <=> Dihydrofolate + NADPH + H+ (R00939, EC 1.5.1.3). Catalysed by dihydrofolate reductase: C6570_07215.

## Reaction sequence 12
1) L-Glutamine => Carbamoyl phosphate. 2 ATP + L-Glutamine + HCO3- + H2O <=> 2 ADP + Orthophosphate + L-Glutamate + Carbamoyl phosphate (R00575, EC 6.3.5.5). Catalysed by carbamoyl-phosphate synthase large subunit: carB (C6570_13970); carbamoyl-phosphate synthase small subunit: C6570_13990.
2) Carbamoyl phosphate => N-Carbamoyl-L-aspartate. Carbamoyl phosphate + L-Aspartate <=> Orthophosphate + N-Carbamoyl-L-aspartate (R01397, EC 2.1.3.2). Catalysed by aspartate carbamoyltransferase catalytic subunit: pyrB (C6570_06885).
3) N-Carbamoyl-L-aspartate => (S)-Dihydroorotate. (S)-Dihydroorotate + H2O <=> N-Carbamoyl-L-aspartate (R01993, EC 3.5.2.3). Catalysed by dihydroorotase: C6570_06285, C6570_06895.
4) (S)-Dihydroorotate => Orotate. (S)-Dihydroorotate + Quinone <=> Orotate + Hydroquinone (R01868, EC 1.3.5.2). Catalysed by dihydroorotate dehydrogenase: C6570_12290.
5) Orotate + 5-Phospho-alpha-D-ribose 1-diphosphate => Orotidine 5'-phosphate. Orotidine 5'-phosphate + Diphosphate <=> Orotate + 5-Phospho-alpha-D-ribose 1-diphosphate (R01870, EC 2.4.2.10). Catalysed by orotate phosphoribosyltransferase: C6570_02095.
6) Orotidine 5'-phosphate => UMP. Orotidine 5'-phosphate <=> UMP + CO2 (R00965, EC 4.1.1.23). Catalysed by orotidine-5'-phosphate decarboxylase: pyrF (C6570_04615).

## Reaction sequence 13 (genes listed for only part of it)
1) Chorismate <=> 4-Hydroxybenzoate. 4-Hydroxybenzoate + Pyruvate <=> Chorismate (R01302, EC 4.1.3.40). Catalysed by chorismate lyase / 3-hydroxybenzoate synthase: C6570_10470.
2) 4-Hydroxybenzoate + all-trans-Polyprenyl diphosphate => 4-Hydroxy-3-polyprenylbenzoate. all-trans-Polyprenyl diphosphate + 4-Hydroxybenzoate <=> 4-Hydroxy-3-polyprenylbenzoate + Diphosphate (R05000, EC 2.5.1.39). Catalysed by 4-hydroxybenzoate polyprenyltransferase: C6570_05855.
3) 4-Hydroxy-3-polyprenylbenzoate => 2-Polyprenylphenol. Reaction R04985. No gene is listed for this step.
4) 2-Polyprenylphenol => 2-Polyprenyl-6-hydroxyphenol. Reaction R08768. No gene is listed for this step.
5) 2-Polyprenyl-6-hydroxyphenol => 2-Polyprenyl-6-methoxyphenol. 2-Polyprenyl-6-hydroxyphenol + S-Adenosyl-L-methionine <=> 2-Polyprenyl-6-methoxyphenol + S-Adenosyl-L-homocysteine (R08769, EC 2.1.1.222). Catalysed by 2-polyprenyl-6-hydroxyphenyl methylase / 3-demethylubiquinone-9 3-methyltransferase: C6570_07930.
6) 2-Polyprenyl-6-methoxyphenol => 2-Methoxy-6-all-trans-polyprenyl-1,4-benzoquinol. Reaction R12658. No gene is listed for this step.
7) 2-Methoxy-6-all-trans-polyprenyl-1,4-benzoquinol => 5-Methoxy-2-methyl-3-(all-trans-polyprenyl)benzene-1,4-diol. S-Adenosyl-L-methionine + 2-Methoxy-6-all-trans-polyprenyl-1,4-benzoquinol <=> S-Adenosyl-L-homocysteine + 5-Methoxy-2-methyl-3-(all-trans-polyprenyl)benzene-1,4-diol (R09737, EC 2.1.1.201). Catalysed by demethylmenaquinone methyltransferase / 2-methoxy-6-polyprenyl-1,4-benzoquinol methylase: C6570_14420, C6570_16750.
8) 5-Methoxy-2-methyl-3-(all-trans-polyprenyl)benzene-1,4-diol => 3-Demethylubiquinol. 5-Methoxy-2-methyl-3-(all-trans-polyprenyl)benzene-1,4-diol + Reduced acceptor + Oxygen <=> 3-Demethylubiquinol + Acceptor + H2O (R12067, EC 1.14.99.60). Catalysed by 3-demethoxyubiquinol 3-hydroxylase: C6570_07000.
9) 3-Demethylubiquinol => Ubiquinol. S-Adenosyl-L-methionine + 3-Demethylubiquinol <=> S-Adenosyl-L-homocysteine + Ubiquinol (R12657, EC 2.1.1.64). Catalysed by 2-polyprenyl-6-hydroxyphenyl methylase / 3-demethylubiquinone-9 3-methyltransferase: C6570_07930.

## Reaction sequence 14 (genes listed for only part of it)
1) Sulfur-carrier protein => Adenylyl-[sulfur-carrier protein]. Reaction R07459. No gene is listed for this step.
2) Adenylyl-[sulfur-carrier protein] => Thiocarboxy-[sulfur-carrier protein]. Reaction R07461. No gene is listed for this step.
3) New starting compound: Glycine => Iminoglycine. Glycine + Oxygen <=> Iminoglycine + Hydrogen peroxide (R07463, EC 1.4.3.19). Catalysed by glycine oxidase: C6570_12355.
4) 1-Deoxy-D-xylulose 5-phosphate + Iminoglycine + Thiocarboxy-[sulfur-carrier protein] => 2-[(2R,5Z)-2-Carboxy-4-methylthiazol-5(2H)-ylidene]ethyl phosphate. 1-Deoxy-D-xylulose 5-phosphate + Iminoglycine + Thiocarboxy-[sulfur-carrier protein] <=> 2-[(2R,5Z)-2-Carboxy-4-methylthiazol-5(2H)-ylidene]ethyl phosphate + Sulfur-carrier protein + 2 H2O (R10247, EC 2.8.1.10). Catalysed by thiazole synthase: C6570_12330.
5) 2-[(2R,5Z)-2-Carboxy-4-methylthiazol-5(2H)-ylidene]ethyl phosphate => 2-(2-Carboxy-4-methylthiazol-5-yl)ethyl phosphate. Reaction R09977. No gene is listed for this step.
6) New starting compound: Aminoimidazole ribotide => 4-Amino-2-methyl-5-(phosphooxymethyl)pyrimidine. Aminoimidazole ribotide + S-Adenosyl-L-methionine <=> 4-Amino-2-methyl-5-(phosphooxymethyl)pyrimidine + 5'-Deoxyadenosine + L-Methionine + Formate + CO (R03472, EC 4.1.99.17). Catalysed by phosphomethylpyrimidine synthase: C6570_12360.
7) 4-Amino-2-methyl-5-(phosphooxymethyl)pyrimidine => 4-Amino-5-hydroxymethyl-2-methylpyrimidine diphosphate. ATP + 4-Amino-2-methyl-5-(phosphooxymethyl)pyrimidine <=> ADP + 4-Amino-5-hydroxymethyl-2-methylpyrimidine diphosphate (R04509, EC 2.7.4.7). Catalysed by hydroxymethylpyrimidine/phosphomethylpyrimidine kinase: C6570_06835, thiD (C6570_12315); hydroxymethylpyrimidine kinase / phosphomethylpyrimidine kinase / thiamine-phosphate diphosphorylase: C6570_12320.
8) 4-Amino-5-hydroxymethyl-2-methylpyrimidine diphosphate + 2-(2-Carboxy-4-methylthiazol-5-yl)ethyl phosphate => Thiamin monophosphate. 4-Amino-5-hydroxymethyl-2-methylpyrimidine diphosphate + 2-(2-Carboxy-4-methylthiazol-5-yl)ethyl phosphate <=> Thiamin monophosphate + Diphosphate + CO2 (R10712, EC 2.5.1.3). Catalysed by hydroxymethylpyrimidine kinase / phosphomethylpyrimidine kinase / thiamine-phosphate diphosphorylase: C6570_12320.
9) Thiamin monophosphate => Thiamin diphosphate. ATP + Thiamin monophosphate <=> ADP + Thiamin diphosphate (R00617, EC 2.7.4.16). Catalysed by thiamine-monophosphate kinase: thiL (C6570_01740).

## Reaction sequence 15 (genes listed for only part of it)
1) D-Erythrose 4-phosphate <=> 4-Phospho-D-erythronate. Reaction R01825. No gene is listed for this step.
2) 4-Phospho-D-erythronate <=> 2-Oxo-3-hydroxy-4-phosphobutanoate. Reaction R04210. No gene is listed for this step.
3) 2-Oxo-3-hydroxy-4-phosphobutanoate <=> O-Phospho-4-hydroxy-L-threonine. O-Phospho-4-hydroxy-L-threonine + 2-Oxoglutarate <=> 2-Oxo-3-hydroxy-4-phosphobutanoate + L-Glutamate (R05085, EC 2.6.1.52). Catalysed by phosphoserine aminotransferase: C6570_04610.
4) O-Phospho-4-hydroxy-L-threonine => 2-Amino-3-oxo-4-phosphonooxybutyrate. O-Phospho-4-hydroxy-L-threonine + NAD+ <=> 2-Amino-3-oxo-4-phosphonooxybutyrate + NADH + H+ (R05681, EC 1.1.1.262). Catalysed by 4-hydroxythreonine-4-phosphate dehydrogenase: pdxA (C6570_17585).
5) 2-Amino-3-oxo-4-phosphonooxybutyrate => 3-Amino-2-oxopropyl phosphate. 2-Amino-3-oxo-4-phosphonooxybutyrate <=> 3-Amino-2-oxopropyl phosphate + CO2 (R07406, EC 1.1.1.262). Catalysed by 4-hydroxythreonine-4-phosphate dehydrogenase: pdxA.
6) 3-Amino-2-oxopropyl phosphate => Pyridoxine phosphate. 3-Amino-2-oxopropyl phosphate + 1-Deoxy-D-xylulose 5-phosphate <=> Pyridoxine phosphate + Orthophosphate + 2 H2O (R05838, EC 2.6.99.2). Catalysed by pyridoxine 5-phosphate synthase: C6570_13280.
7) Pyridoxine phosphate => Pyridoxal phosphate. Pyridoxine phosphate + Oxygen <=> Hydrogen peroxide + Pyridoxal phosphate (R00278, EC 1.4.3.5). Catalysed by pyridoxamine 5'-phosphate oxidase: pdxH (C6570_16025).

## Reaction sequence 16 (genes listed for only part of it)
1) L-Tryptophan => L-Formylkynurenine. L-Tryptophan + Oxygen <=> L-Formylkynurenine (R00678, EC 1.13.11.11). Catalysed by tryptophan 2,3-dioxygenase: kynA (C6570_12720).
2) L-Formylkynurenine => L-Kynurenine. L-Formylkynurenine + H2O <=> Formate + L-Kynurenine (R01959, EC 3.5.1.9). Catalysed by arylformamidase: kynB (C6570_12705).
3) L-Kynurenine => 3-Hydroxy-L-kynurenine. Reaction R01960. No gene is listed for this step.
4) 3-Hydroxy-L-kynurenine => 3-Hydroxyanthranilate. 3-Hydroxy-L-kynurenine + H2O <=> 3-Hydroxyanthranilate + L-Alanine (R02668, EC 3.7.1.3). Catalysed by kynureninase: kynU (C6570_12710).
5) 3-Hydroxyanthranilate => 2-Amino-3-carboxymuconate semialdehyde. Reaction R02665. No gene is listed for this step.
6) 2-Amino-3-carboxymuconate semialdehyde => Quinolinate. Quinolinate + H2O <=> 2-Amino-3-carboxymuconate semialdehyde (R04293). Non-enzymatic.
7) Quinolinate => Nicotinate D-ribonucleotide. Reaction R03348. No gene is listed for this step.
8) Nicotinate D-ribonucleotide => Deamino-NAD+. ATP + Nicotinate D-ribonucleotide <=> Diphosphate + Deamino-NAD+ (R03005, EC 2.7.7.18). Catalysed by nicotinate-nucleotide adenylyltransferase: nadD (C6570_13735).
9) Deamino-NAD+ => NAD+. ATP + Deamino-NAD+ + L-Glutamine + H2O <=> AMP + Diphosphate + NAD+ + L-Glutamate (R00257, EC 6.3.5.1). Catalysed by NAD+ synthase (glutamine-hydrolysing): C6570_14360.

## Reaction sequence 17 (genes listed for only part of it)
1) L-Aspartate => Iminoaspartate. L-Aspartate + NAD+ <=> Iminoaspartate + NADH + H+ (R07410, EC 1.4.1.21). Catalysed by aspartate dehydrogenase: C6570_07085. Alternatively: L-Aspartate + NADP+ <=> Iminoaspartate + NADPH + H+ (R07407, EC 1.4.1.21). Catalysed by aspartate dehydrogenase: C6570_07085.
2) Iminoaspartate => Quinolinate. Reaction R04292. No gene is listed for this step.
3) Quinolinate => Nicotinate D-ribonucleotide. Reaction R03348. No gene is listed for this step.
4) Nicotinate D-ribonucleotide => Deamino-NAD+. Reaction R03005 (nadD), as in step 8 of reaction sequence 16.
5) Deamino-NAD+ => NAD+. Reaction R00257 (C6570_14360), as in step 9 of reaction sequence 16.

## Reaction sequence 18 (genes listed for only part of it)
1) L-Valine <=> 3-Methyl-2-oxobutanoic acid. L-Valine + 2-Oxoglutarate <=> 3-Methyl-2-oxobutanoic acid + L-Glutamate (R01214, EC 2.6.1.42). Catalysed by branched-chain amino acid aminotransferase: C6570_02020.
2) 3-Methyl-2-oxobutanoic acid => 2-Dehydropantoate. 5,10-Methylenetetrahydrofolate + 3-Methyl-2-oxobutanoic acid + H2O <=> Tetrahydrofolate + 2-Dehydropantoate (R01226, EC 2.1.2.11). Catalysed by 3-methyl-2-oxobutanoate hydroxymethyltransferase: panB (C6570_16575).
3) 2-Dehydropantoate => (R)-Pantoate. (R)-Pantoate + NADP+ <=> 2-Dehydropantoate + NADPH + H+ (R02472, EC 1.1.1.169). Catalysed by 2-dehydropantoate 2-reductase: C6570_01885.
4) New starting compound: L-Aspartate => beta-Alanine. Reaction R00489. No gene is listed for this step.
5) (R)-Pantoate + beta-Alanine => Pantothenate. ATP + (R)-Pantoate + beta-Alanine <=> AMP + Diphosphate + Pantothenate (R02473, EC 6.3.2.1). Catalysed by pantoate--beta-alanine ligase: C6570_16585.

## Reaction sequence 19 (genes listed for only part of it)
1) Tetrahydrofolate => 5,10-Methylenetetrahydrofolate. 5,10-Methylenetetrahydrofolate + Glycine + H2O <=> Tetrahydrofolate + L-Serine (R00945, EC 2.1.2.1). Catalysed by glycine hydroxymethyltransferase: glyA (C6570_10760).
2) 5,10-Methylenetetrahydrofolate <=> 5,10-Methenyltetrahydrofolate. 5,10-Methylenetetrahydrofolate + NADP+ <=> 5,10-Methenyltetrahydrofolate + NADPH (R01220, EC 1.5.1.5). Catalysed by methylenetetrahydrofolate dehydrogenase (NADP+) / methenyltetrahydrofolate cyclohydrolase: C6570_11175.
3) 5,10-Methenyltetrahydrofolate <=> 10-Formyltetrahydrofolate. 5,10-Methenyltetrahydrofolate + H2O <=> 10-Formyltetrahydrofolate + H+ (R01655, EC 3.5.4.9). Catalysed by methylenetetrahydrofolate dehydrogenase (NADP+) / methenyltetrahydrofolate cyclohydrolase: C6570_11175.
4) 10-Formyltetrahydrofolate => Tetrahydrofolate. Reaction R00943. No gene is listed for this step.

## Further reactions
- Uroporphyrinogen III => Precorrin 2. 2 S-Adenosyl-L-methionine + Uroporphyrinogen III <=> 2 S-Adenosyl-L-homocysteine + Precorrin 2 (R03194, EC 2.1.1.107). Catalysed by uroporphyrin-III C-methyltransferase: cobA (C6570_09370), cobA (C6570_13760).
- Sirohydrochlorin => Cobalt-sirohydrochlorin. Sirohydrochlorin + Cobalt ion <=> Cobalt-sirohydrochlorin + 2 H+ (R05807, EC 4.99.1.3). Catalysed by sirohydrochlorin cobaltochelatase: C6570_11265.
- Demethylmenaquinol => Menaquinol. Demethylmenaquinol + S-Adenosyl-L-methionine <=> Menaquinol + S-Adenosyl-L-homocysteine (R09736, EC 2.1.1.163). Catalysed by demethylmenaquinone methyltransferase / 2-methoxy-6-polyprenyl-1,4-benzoquinol methylase: C6570_14420, C6570_16750.
- Coproporphyrin III => Fe-coproporphyrin III. Fe-coproporphyrin III + 2 H+ <=> Coproporphyrin III + Fe2+ (R11329, EC 4.99.1.9). Catalysed by protoporphyrin/coproporphyrin ferrochelatase: C6570_14805.
- D-Glucose 1-phosphate => UDP-glucose. UTP + D-Glucose 1-phosphate <=> Diphosphate + UDP-glucose (R00289, EC 2.7.7.9). Catalysed by UTP--glucose-1-phosphate uridylyltransferase: galU (C6570_15500).
- UDP-glucose => UDP-glucuronate. UDP-glucose + H2O + 2 NAD+ <=> UDP-glucuronate + 2 NADH + 2 H+ (R00286, EC 1.1.1.22). Catalysed by UDPglucose 6-dehydrogenase: C6570_04130.
- L-Gulonate => L-Gulono-1,4-lactone. L-Gulono-1,4-lactone + H2O <=> L-Gulonate (R02933, EC 3.1.1.17). Catalysed by gluconolactonase: C6570_04065.
- Dethiobiotin => Biotin. Dethiobiotin + Sulfur donor + 2 S-Adenosyl-L-methionine + 2 e- + 2 H+ <=> Biotin + 2 L-Methionine + 2 5'-Deoxyadenosine (R01078, EC 2.8.1.6). Catalysed by biotin synthase: bioB (C6570_09695).
- 3-Aminopropanal => beta-Alanine. 3-Aminopropanal + NAD+ + H2O <=> beta-Alanine + NADH + H+ (R00904, EC 1.2.1.3). Catalysed by aldehyde dehydrogenase (NAD+): C6570_08105, C6570_14440.
- Heme => Heme O. Heme + H2O + trans,trans-Farnesyl diphosphate <=> Heme O + Diphosphate (R07411, EC 2.5.1.141). Catalysed by heme o synthase: C6570_06465.
- Heme O => Heme A. Heme O + H2O + 2 Acceptor <=> Heme A + 2 Reduced acceptor (R07412, EC 1.17.99.9). Catalysed by heme a synthase: C6570_06460.
- GTP => 7,8-Dihydroneopterin 3'-triphosphate. GTP + H2O <=> 7,8-Dihydroneopterin 3'-triphosphate + Formate (R00424, EC 3.5.4.16). Catalysed by GTP cyclohydrolase IA: C6570_16685.
- 4-Methyl-5-(2-phosphooxyethyl)thiazole + 4-Amino-5-hydroxymethyl-2-methylpyrimidine diphosphate => Thiamin monophosphate. 4-Amino-5-hydroxymethyl-2-methylpyrimidine diphosphate + 4-Methyl-5-(2-phosphooxyethyl)thiazole <=> Diphosphate + Thiamin monophosphate (R03223, EC 2.5.1.3). Catalysed by hydroxymethylpyrimidine kinase / phosphomethylpyrimidine kinase / thiamine-phosphate diphosphorylase: C6570_12320.
- NAD+ => NADP+. ATP + NAD+ <=> ADP + NADP+ (R00104, EC 2.7.1.23). Catalysed by NAD+ kinase: C6570_15025.
- Dihydrofolate <=> Folate. Dihydrofolate + NAD+ <=> Folate + NADH + H+ (R02235, EC 1.5.1.3). Catalysed by dihydrofolate reductase: C6570_07215.
- Folate => Tetrahydrofolate. Tetrahydrofolate + 2 NAD+ <=> Folate + 2 NADH + 2 H+ (R00937, EC 1.5.1.3). Catalysed by dihydrofolate reductase: C6570_07215.
- Tetrahydrofolate <=> THF-L-glutamate. ATP + Tetrahydrofolate + L-Glutamate <=> ADP + Orthophosphate + THF-L-glutamate (R00942, EC 6.3.2.17). Catalysed by dihydrofolate synthase / folylpolyglutamate synthase: C6570_16320.
- Folate => Tetrahydrofolate. Tetrahydrofolate + 2 NADP+ <=> Folate + 2 NADPH + 2 H+ (R00940, EC 1.5.1.3). Catalysed by dihydrofolate reductase: C6570_07215.
- Dihydrofolate <=> Folate. Dihydrofolate + NADP+ <=> Folate + NADPH + H+ (R02236, EC 1.5.1.3). Catalysed by dihydrofolate reductase: C6570_07215.
- UDP-glucuronate <=> UDP-D-galacturonate (R01385, EC 5.1.3.6). Catalysed by UDP-glucuronate 4-epimerase: C6570_04135.
- 4-Amino-5-hydroxymethyl-2-methylpyrimidine => 4-Amino-2-methyl-5-(phosphooxymethyl)pyrimidine. ATP + 4-Amino-5-hydroxymethyl-2-methylpyrimidine <=> ADP + 4-Amino-2-methyl-5-(phosphooxymethyl)pyrimidine (R03471, EC 2.7.1.49). Catalysed by hydroxymethylpyrimidine/phosphomethylpyrimidine kinase: C6570_06835, thiD; hydroxymethylpyrimidine kinase / phosphomethylpyrimidine kinase / thiamine-phosphate diphosphorylase: C6570_12320.
- Enzyme N6-(dihydrolipoyl)lysine <=> Enzyme N6-(lipoyl)lysine. Enzyme N6-(dihydrolipoyl)lysine + NAD+ <=> Enzyme N6-(lipoyl)lysine + NADH + H+ (R07618, EC 1.8.1.4). Catalysed by dihydrolipoyl dehydrogenase: lpdA (C6570_11205), lpdA (C6570_13520).
- Pyridoxal <=> Pyridoxal phosphate. ATP + Pyridoxal <=> ADP + Pyridoxal phosphate (R00174, EC 2.7.1.35). Catalysed by pyridoxine kinase: C6570_10440.
- L-Methionine => S-Adenosyl-L-methionine. Orthophosphate + Diphosphate + S-Adenosyl-L-methionine <=> ATP + L-Methionine + H2O (R00177, EC 2.5.1.6). Catalysed by S-adenosylmethionine synthetase: C6570_17010.
- Nicotinamide => Nicotinate. Nicotinamide + H2O <=> Nicotinate + Ammonia (R01268, EC 3.5.1.19). Catalysed by nicotinamidase/pyrazinamidase: C6570_09945.
- Nicotinate => Nicotinate D-ribonucleotide. Nicotinate D-ribonucleotide + Diphosphate + ADP + Orthophosphate <=> Nicotinate + 5-Phospho-alpha-D-ribose 1-diphosphate + ATP + H2O + H+ (R01724, EC 6.3.4.21). Catalysed by nicotinate phosphoribosyltransferase: pncB (C6570_12740).
- Cob(I)alamin => Cobamide coenzyme. ATP + Cob(I)alamin <=> Triphosphate + Cobamide coenzyme (R01492, EC 2.5.1.17). Catalysed by cob(I)alamin adenosyltransferase: C6570_02880; cob(I)alamin adenosyltransferase: cobO.
- Pyridoxine <=> Pyridoxine phosphate. ATP + Pyridoxine <=> ADP + Pyridoxine phosphate (R01909, EC 2.7.1.35). Catalysed by pyridoxine kinase: C6570_10440.
- 3-(4-Hydroxyphenyl)pyruvate => Homogentisate. 3-(4-Hydroxyphenyl)pyruvate + Oxygen <=> Homogentisate + CO2 (R02521, EC 1.13.11.27). Catalysed by 4-hydroxyphenylpyruvate dioxygenase: hppD (C6570_04165).
- L-Cysteine => [Enzyme]-S-sulfanylcysteine. [Enzyme]-cysteine + L-Cysteine <=> [Enzyme]-S-sulfanylcysteine + L-Alanine (R07460, EC 2.8.1.7). Catalysed by cysteine desulfurase: C6570_13630.
- 7,8-Dihydrobiopterin => Tetrahydrobiopterin. Tetrahydrobiopterin + NADP+ <=> 7,8-Dihydrobiopterin + NADPH + H+ (R11765, EC 1.5.1.3). Catalysed by dihydrofolate reductase: C6570_07215.
- THF-polyglutamate <=> THF-polyglutamate. ATP + THF-polyglutamate(n) + L-Glutamate <=> ADP + Orthophosphate + THF-polyglutamate(n+1) (R04241, EC 6.3.2.17). Catalysed by dihydrofolate synthase / folylpolyglutamate synthase: C6570_16320.

Name of this pathway: Biosynthesis of cofactors - Ottowia oryzae
KEGG pathway otk01240

## Modules complete in this genome
- Riboflavin biosynthesis, plants and bacteria, GTP => riboflavin/FMN/FAD (M00125)
- Adenine ribonucleotide biosynthesis, IMP => ADP,ATP (M00049)
- Pyrimidine ribonucleotide biosynthesis, UMP => UDP/UTP,CDP/CTP (M00052)
- Glutathione biosynthesis, glutamate => glutathione (M00118)
- Coenzyme A biosynthesis, pantothenate => CoA (M00120)
- Heme biosynthesis, plants and bacteria, glutamate => heme (M00121)
- Cobalamin biosynthesis, cobyrinate a,c-diamide => cobalamin (M00122)
- Lipoic acid biosynthesis, plants and bacteria, octanoyl-ACP => dihydrolipoyl-E2/H (M00881)
- Molybdenum cofactor biosynthesis, GTP => molybdenum cofactor (M00880)
